Fructose and mannose metabolism in Caulobacter crescentus (strain ATCC 19089 / CB15)
Subsystem of Path2Models BMID000000141342, a genome-scale metabolic model of Caulobacter crescentus (strain ATCC 19089 / CB15). It holds 18 reactions and 19 genes.
The model assigns no subsystems; reactions are grouped by the KEGG pathway of their KEGG reaction, so a group may be only a fragment of its pathway. Arrows are two-way because the pipeline did not curate directions.

1. D-fructose-1,6-bisphosphate D-glyceraldehyde-3-phosphate-lyase (glycerone-phosphate-forming) (MNXR2184_i), EC 4.1.2.13
   D-fructofuranose 1,6-bisphosphate(4-) <-> D-glyceraldehyde 3-phosphate + glycerone phosphate  (intracellular)
   Genes: CC_3250 or MetaCyc_CC3250_MONOMER

2. D-glyceraldehyde-3-phosphate aldose-ketose-isomerase (MNXR5115_i), EC 5.3.1.1
   glycerone phosphate <-> D-glyceraldehyde 3-phosphate  (intracellular)
   Genes: CC_1893 or MetaCyc_CC1893_MONOMER

3. D-Fructose 1-phosphate D-glyceraldehyde-3-phosphate-lyase (MNXR2185_i), EC 4.1.2.13
   D-glyceraldehyde + glycerone phosphate <-> D-fructofuranose 1-phosphate(2-)  (intracellular)
   Genes: CC_3250

4. ATP:D-fructose-1-phosphate 6-phosphotransferase (MNXR2301_i), EC 2.7.1.56
   H(+) + D-fructofuranose 1,6-bisphosphate(4-) + ADP <-> ATP + D-fructofuranose 1-phosphate(2-)  (intracellular)

5. D-Fructose-1,6-bisphosphate 1-phosphohydrolase (MNXR39683_i), EC 3.1.3.11
   H2O + D-fructofuranose 1,6-bisphosphate(4-) <-> beta-D-fructofuranose 6-phosphate(2-) + phosphate  (intracellular)
   Genes: CC_1384 or CC_1385 or MetaCyc_CC1385_MONOMER

6. ATP:D-fructose 6-phosphotransferase (MNXR35952_i), EC 2.7.1.1, 2.7.1.4
   H(+) + ADP + beta-D-fructofuranose 6-phosphate(2-) <-> beta-D-fructofuranose + ATP  (intracellular)
   Genes: CC_1134 or MetaCyc_CC1134_MONOMER

7. D-Mannitol:NAD+ 2-oxidoreductase (MNXR56588_i), EC 1.1.1.11, 1.1.1.67
   H(+) + NADH(2-) + beta-D-fructofuranose <-> D-mannitol + NAD(+)  (intracellular)
   Genes: CC_1487

8. D-mannose-6-phosphate aldose-ketose-isomerase (MNXR35641_i), EC 5.3.1.8
   beta-D-fructofuranose 6-phosphate(2-) <-> D-mannopyranose 6-phosphate(2-)  (intracellular)
   Genes: CC_3617 or MetaCyc_CC3617_MONOMER

9. Protein-N(pai)-phosphohistidine:sugar N(pai)-phosphotransferase (MNXR15097_i), EC 2.7.1.69
   2 H(+) + D-mannopyranose 6-phosphate(2-) + Protein histidine <-> D-mannopyranose + Protein N(pi)-phospho-L-histidine  (intracellular)
   Genes: CC_0240

10. ATP:D-mannose 6-phosphotransferase (MNXR2949_i), EC 2.7.1.1, 2.7.1.7
   H(+) + D-mannopyranose 6-phosphate(2-) + ADP <-> D-mannopyranose + ATP  (intracellular)
   Genes: CC_0240

11. D-mannose 6-phosphate 1,6-phosphomutase (MNXR4351_i), EC 5.4.2.8
   alpha-D-mannose 1-phosphate(2-) <-> D-mannopyranose 6-phosphate(2-)  (intracellular)
   Genes: CC_2264 or MetaCyc_CC0117_MONOMER

12. ATP:D-fructose-6-phosphate 1-phosphotransferase (MNXR39694_i), EC 2.7.1.11
   H(+) + D-fructofuranose 1,6-bisphosphate(4-) + ADP <-> ATP + beta-D-fructofuranose 6-phosphate(2-)  (intracellular)
   Genes: CC_1384 or CC_1385

13. diphosphate:D-fructose-6-phosphate 1-phosphotransferase (MNXR39690_i), EC 2.7.1.90
   H(+) + D-fructofuranose 1,6-bisphosphate(4-) + phosphate <-> diphosphate(3-) + beta-D-fructofuranose 6-phosphate(2-)  (intracellular)
   Genes: CC_1384 or CC_1385

14. GTP:alpha-D-mannose-1-phosphate guanylyltransferase (MNXR3412_i), EC 2.7.7.13
   H(+) + GTP + alpha-D-mannose 1-phosphate(2-) <-> diphosphate(3-) + GDP-alpha-D-mannose  (intracellular)
   Genes: CC_3618

15. GDP-mannose 4,6-hydro-lyase (GDP-4-dehydro-6-deoxy-D-mannose-forming) (MNXR2783_i), EC 4.2.1.47
   H2O + GDP-4-dehydro-6-deoxy-alpha-D-mannose(2-) <-> GDP-alpha-D-mannose  (intracellular)
   Genes: CC_1010 or MetaCyc_CC1010_MONOMER

16. GDP:D-mannose-1-phosphate guanylyltransferase (MNXR55693_i), EC 2.7.7.22
   H(+) + GDP-alpha-D-mannose + phosphate <-> H(+) + GDP(2-) + alpha-D-mannose 1-phosphate(2-)  (intracellular)
   Genes: CC_3618 or MetaCyc_CC3618_MONOMER

17. GDP-L-fucose:NADP+ 4-oxidoreductase (3,5-epimerizing) (MNXR2597_i), EC 1.1.1.271
   H(+) + GDP-4-dehydro-6-deoxy-alpha-D-mannose(2-) + NADPH <-> GDP-beta-L-fucose(2-) + NADP(+)  (intracellular)

18. GDP-6-deoxy-D-mannose:NADP+ 4-oxidoreductase (MNXR7166_i), EC 1.1.1.187, 1.1.1.281
   H(+) + GDP-4-dehydro-6-deoxy-alpha-D-mannose(2-) + NADPH <-> GDP-6-deoxy-alpha-D-mannose + NADP(+)  (intracellular)